Tryptophan metabolism in Enterococcus faecalis DENG1
Subsystem of 1287066.3 (emmamglass/PATHGENN), a genome-scale metabolic model of Enterococcus faecalis DENG1. It holds 5 reactions and 10 genes.
The model file names no subsystems; reactions are grouped by the subsystem or pathway that their identifiers have in BiGG, VMH, KEGG or MetaCyc, so a group may be only a fragment of its pathway.
The model names genes by KEGG entries, such as efl:EF62_0622. These are probably homologs, not this organism's own genes.

1. 5-Hydroxyindoleacetaldehyde:NAD+ oxidoreductase, EC 1.2.1.3
   5-Hydroxyindoleacetaldehyde + H2O + NAD <-> 5-Hydroxyindoleacetate + NADH + 2 H+  (cytosol)
   Genes: efl:EF62_0622

2. Indole-3-acetaldehyde:NAD+ oxidoreductase, EC 1.2.1.3
   Indoleacetaldehyde + H2O + NAD <-> Indoleacetate + NADH + 2 H+  (cytosol)
   Genes: efl:EF62_0622

3. Indole Acetamide Hydrolase, EC 3.5.1.4
   Indole-3-acetamide + H2O -> NH3 + Indoleacetate  (cytosol)
   Genes: efl:EF62_0069 or lagg:B0E33_10030 or vei:Veis_0353 or spm:spyM18_2055 or efn:DENG_00786

4. Hydorogen-peroxide:hydrogen-peroxide oxidoreductase, EC 1.11.1.21, 1.11.1.6
   2 3-Hydroxyanthranilate + 4 O2 -> 2 O2- + Cinnavalininate + 2 H2O2 + 2 H+  (cytosol)
   Genes: rsa:RSal33209_0845 or efn:DENG_01766

5. 2-Aminomuconate Aminohydrolase, EC 3.5.99.5
   o-Aminomuconate + H2O -> NH3 + 4-Oxalocrotonate  (cytosol)
   Genes: cber:B5D82_03520 or sur:STAUR_2724